# Chloroalkane and chloroalkene degradation - Asticcacaulis sp. DW145
KEGG pathway astd00625
Organism: Asticcacaulis sp. DW145 (Prokaryotes > Bacteria > Alphaproteobacteria > Asticcacaulis)
Genes are placed on KEGG's reference pathway by orthology. The organism may not use every step.
Only part of this genome's gene assignments is listed here.
Class: Metabolism > Xenobiotics biodegradation and metabolism

Reactions
* trans-3-Chloro-2-propene-1-ol => trans-3-Chloroallyl aldehyde. trans-3-Chloro-2-propene-1-ol + NAD+ <=> trans-3-Chloroallyl aldehyde + NADH + H+ (R05233, EC 1.1.1.1). Catalysed by S-(hydroxymethyl)glutathione dehydrogenase / alcohol dehydrogenase: ATDW_30850; alcohol dehydrogenase, propanol-preferring: adhP (ATDW_15890).
* cis-3-Chloro-2-propene-1-ol => cis-3-Chloroallyl aldehyde. cis-3-Chloro-2-propene-1-ol + NAD+ <=> cis-3-Chloroallyl aldehyde + NADH + H+ (R05234, EC 1.1.1.1). Catalysed by S-(hydroxymethyl)glutathione dehydrogenase / alcohol dehydrogenase: ATDW_30850; alcohol dehydrogenase, propanol-preferring: adhP.
